# Protein export - Actinobacillus pleuropneumoniae AP76 (serotype 7)
KEGG pathway apa03060
Organism: Actinobacillus pleuropneumoniae AP76 (serotype 7) (Prokaryotes > Bacteria > other Gammaproteobacteria > Actinobacillus)
The steps and any description are KEGG's general ones. This genome's genes are matched to them by orthology.
Class: Genetic Information Processing > Folding, sorting and degradation

Genes:
* secA (APP7_0240): preprotein translocase secA subunit [K03070; EC 7.4.2.8]
* secB (APP7_1569): preprotein translocase subunit SecB [K03071]
* secD (APP7_1125): preprotein translocase subunit SecD [K03072]
* secE (APP7_1776): preprotein translocase subunit SecE [K03073]
* secF (APP7_1126): preprotein translocase subunit SecF [K03074]
* secG (APP7_0787): preprotein translocase subunit SecG [K03075]
* secY (APP7_1865): preprotein translocase subunit SecY [K03076]
* lepB (APP7_0584): Signal peptidase I [K03100; EC 3.4.21.89]
* lspA (APP7_1579): lipoprotein signal peptidase [K03101; EC 3.4.23.36]
* srp54 (APP7_1810): signal recognition particle protein (sigma-54 like protein) [K03106; EC 3.6.5.4]
* ftsY (APP7_1398): fused signal recognition particle receptor [K03110]
* tatA (APP7_2072): sec-independent protein translocase protein TatA [K03116]
* tatB (APP7_2073): sec-independent protein translocase protein TatB [K03117]
* tatC (APP7_2074): sec-independent protein translocase protein TatC [K03118]
* yajC (APP7_1124): preprotein translocase subunit YajC [K03210]
* oxaA (APP7_1509): YidC/Oxa1 family membrane protein insertase [K03217]
